A KEGG organism pathway
Organism: Dolichospermum sp. UHCC 0315A (Prokaryotes > Bacteria > Cyanobacteriota > Dolichospermum) (part 5 of 7)
Projected from a reference pathway through KEGG orthologs, so not all of it need apply to this organism.

[Further reactions]
  2-Oxoglutarate + Acetyl-CoA <=> (R)-2-Hydroxybutane-1,2,4-tricarboxylate. Acetyl-CoA + H2O + 2-Oxoglutarate <=> (R)-2-Hydroxybutane-1,2,4-tricarboxylate + CoA (R00271, EC 2.3.3.14). Catalysed by homocitrate synthase NifV: leuA_3 (BMF77_04749).
  2-Oxoglutarate <=> L-Glutamate. L-Glutamate + NADP+ + H2O <=> 2-Oxoglutarate + Ammonia + NADPH + H+ (R00248, EC 1.4.1.3). Catalysed by glutamate dehydrogenase (NAD(P)+): gdhA (BMF77_04731).
  5'-Methylthioadenosine <=> S-Methyl-5-thio-D-ribose 1-phosphate. 5'-Methylthioadenosine + Orthophosphate <=> Adenine + S-Methyl-5-thio-D-ribose 1-phosphate (R01402, EC 2.4.2.28). Catalysed by 5'-methylthioadenosine phosphorylase: mtnP (BMF77_03832); purine-nucleoside/S-methyl-5'-thioadenosine phosphorylase / adenosine deaminase: BMF77_03875.
  S-Methyl-5-thio-D-ribose 1-phosphate <=> S-Methyl-5-thio-D-ribulose 1-phosphate (R04420, EC 5.3.1.23). Catalysed by methylthioribose-1-phosphate isomerase: mtnA (BMF77_02614).
  trans-Anhydromevalonate 5-phosphate <=> Isopentenyl phosphate. trans-Anhydromevalonate 5-phosphate <=> Isopentenyl phosphate + CO2 (R12895, EC 4.1.1.126). Catalysed by flavin prenyltransferase: ubiX (BMF77_03601).
  Dolichyl phosphate D-mannose + [Protein]-L-serine <=> (Man)1 (Ser/Thr)1. Dolichyl phosphate D-mannose + [Protein]-L-serine <=> Dolichyl phosphate + G13027 (R07620, EC 2.4.1.109). Catalysed by dolichyl-phosphate-mannose-protein mannosyltransferase: pmt (BMF77_04499).
  5-Oxopentanoate <=> Glutarate. 5-Oxopentanoate + NAD+ + H2O <=> Glutarate + NADH + H+ (R02401, EC 1.2.1.20). Catalysed by succinate-semialdehyde dehydrogenase / glutarate-semialdehyde dehydrogenase: gabD1 (BMF77_00638).
  (S)-2-Hydroxyglutarate <=> 2-Oxoglutarate. (S)-2-Hydroxyglutarate + Quinone <=> 2-Oxoglutarate + Hydroquinone (R12217, EC 1.1.5.13). Catalysed by (S)-2-hydroxyglutarate dehydrogenase: lhgO (BMF77_00032).
  UDP-N-acetyl-alpha-D-glucosamine <=> UDP-3-O-(3-hydroxytetradecanoyl)-N-acetylglucosamine. (3R)-3-Hydroxytetradecanoyl-[acyl-carrier protein] + UDP-N-acetyl-alpha-D-glucosamine <=> Acyl-carrier protein + UDP-3-O-(3-hydroxytetradecanoyl)-N-acetylglucosamine (R04567, EC 2.3.1.129). Catalysed by UDP-N-acetylglucosamine acyltransferase: lpxA (BMF77_02963).
  UDP-3-O-(3-hydroxytetradecanoyl)-N-acetylglucosamine <=> UDP-3-O-(3-hydroxytetradecanoyl)-D-glucosamine. UDP-3-O-(3-hydroxytetradecanoyl)-N-acetylglucosamine + H2O <=> UDP-3-O-(3-hydroxytetradecanoyl)-D-glucosamine + Acetate (R04587, EC 3.5.1.108). Catalysed by UDP-3-O-[3-hydroxymyristoyl] N-acetylglucosamine deacetylase: lpxC (BMF77_02965).
  UDP-3-O-(3-hydroxytetradecanoyl)-D-glucosamine <=> UDP-2,3-bis(3-hydroxytetradecanoyl)glucosamine. UDP-3-O-(3-hydroxytetradecanoyl)-D-glucosamine + (3R)-3-Hydroxytetradecanoyl-[acyl-carrier protein] <=> UDP-2,3-bis(3-hydroxytetradecanoyl)glucosamine + Acyl-carrier protein (R04550, EC 2.3.1.191). Catalysed by UDP-3-O-[3-hydroxymyristoyl] glucosamine N-acyltransferase: lpxD (BMF77_02108).
  UDP-2,3-bis(3-hydroxytetradecanoyl)glucosamine + Lipid X <=> Lipid A disaccharide. UDP-2,3-bis(3-hydroxytetradecanoyl)glucosamine + Lipid X <=> UDP + Lipid A disaccharide (R04606, EC 2.4.1.182). Catalysed by lipid-A-disaccharide synthase: lpxB_1 (BMF77_02960).
  Chorismate <=> 4-Hydroxybenzoate. 4-Hydroxybenzoate + Pyruvate <=> Chorismate (R01302, EC 4.1.3.40). Catalysed by chorismate lyase: BMF77_00838.
  4-Hydroxybenzoate + all-trans-Polyprenyl diphosphate <=> 4-Hydroxy-3-polyprenylbenzoate. all-trans-Polyprenyl diphosphate + 4-Hydroxybenzoate <=> 4-Hydroxy-3-polyprenylbenzoate + Diphosphate (R05000, EC 2.5.1.39). Catalysed by 4-hydroxybenzoate polyprenyltransferase: plqA (BMF77_04069).
  4-Hydroxy-3-polyprenylbenzoate <=> 2-Polyprenylphenol. 2-Polyprenylphenol + CO2 <=> 4-Hydroxy-3-polyprenylbenzoate (R04985, EC 4.1.1.98). Catalysed by 4-hydroxy-3-polyprenylbenzoate decarboxylase: ubiD (BMF77_03625); flavin prenyltransferase: ubiX.
  2-Polyprenyl-6-methoxyphenol <=> 2-Methoxy-6-all-trans-polyprenyl-1,4-benzoquinol. 2-Polyprenyl-6-methoxyphenol + Oxygen <=> 2-Methoxy-6-all-trans-polyprenyl-1,4-benzoquinol + H2O (R12658, EC 1.14.13.-). Catalysed by 2-octaprenyl-6-methoxyphenol hydroxylase: ubiH (BMF77_02291).
  Xylitol <=> D-Xylulose. Xylitol + NAD+ <=> D-Xylulose + NADH + H+ (R01896, EC 1.1.1.14). Catalysed by L-iditol 2-dehydrogenase: gutB_1 (BMF77_02641), gutB_2 (BMF77_04239).
  N-Succinyl-2-L-amino-6-oxoheptanedioate <=> N-Succinyl-LL-2,6-diaminoheptanedioate. N-Succinyl-LL-2,6-diaminoheptanedioate + 2-Oxoglutarate <=> N-Succinyl-2-L-amino-6-oxoheptanedioate + L-Glutamate (R04475, EC 2.6.1.17). Catalysed by acetylornithine/N-succinyldiaminopimelate aminotransferase: argD.
  Coproporphyrin III <=> Fe-coproporphyrin III. Fe-coproporphyrin III + 2 H+ <=> Coproporphyrin III + Fe2+ (R11329, EC 4.99.1.9). Catalysed by protoporphyrin/coproporphyrin ferrochelatase: hemH_1, hemH_2.
  Oxaloacetate + Propanoyl-CoA <=> 2-Methylcitrate. 2-Methylcitrate + CoA <=> Propanoyl-CoA + Oxaloacetate + H2O (R00931, EC 2.3.3.5). Catalysed by 2-methylcitrate synthase: gltA.
  (Z)-But-2-ene-1,2,3-tricarboxylate <=> (2S,3R)-3-Hydroxybutane-1,2,3-tricarboxylate. (2S,3R)-3-Hydroxybutane-1,2,3-tricarboxylate <=> (Z)-But-2-ene-1,2,3-tricarboxylate + H2O (R04425, EC 4.2.1.99). Catalysed by aconitate hydratase 2 / 2-methylisocitrate dehydratase: acnB.
  L-Leucine <=> 4-Methyl-2-oxopentanoate. L-Leucine + 2-Oxoglutarate <=> 4-Methyl-2-oxopentanoate + L-Glutamate (R01090, EC 2.6.1.42). Catalysed by branched-chain amino acid aminotransferase: ilvE_1.
  Oxaloacetate <=> L-Aspartate. L-Aspartate + 2-Oxoglutarate <=> Oxaloacetate + L-Glutamate (R00355, EC 2.6.1.1). Catalysed by aspartate aminotransferase: BMF77_00644.
  Anthraniloyl-CoA <=> 2-Methylquinolin-4-ol. Anthraniloyl-CoA + 2 Malonyl-CoA <=> 2-Methylquinolin-4-ol + 3 CO2 + 3 CoA (R12049, EC 2.3.1.-). Catalysed by acyl carrier protein: acpP (BMF77_02324).
  Indoleglycerol phosphate <=> Indole. Indoleglycerol phosphate <=> Indole + D-Glyceraldehyde 3-phosphate (R02340, EC 4.2.1.20). Catalysed by tryptophan synthase alpha chain: trpA; tryptophan synthase beta chain: trpB.
  Nitrogen <=> Ammonia. 16 ATP + Nitrogen + 8 Reduced ferredoxin + 8 H+ + 16 H2O <=> 16 Orthophosphate + 16 ADP + 8 Oxidized ferredoxin + 2 Ammonia + Hydrogen (R05185, EC 1.18.6.1). Catalysed by nitrogenase molybdenum-iron protein alpha chain: nifD_2 (BMF77_01966); nitrogenase iron protein NifH: nifH_1 (BMF77_00202), nifH1 (BMF77_01967); nitrogenase molybdenum-iron protein beta chain: nifK_2 (BMF77_01944).
  Acetate <=> Acetyl phosphate. ATP + Acetate <=> ADP + Acetyl phosphate (R00315, EC 2.7.2.1). Catalysed by acetate kinase: ackA (BMF77_01394).
  Acetate <=> Acetyl-CoA. ATP + Acetate + CoA <=> AMP + Diphosphate + Acetyl-CoA (R00235, EC 6.2.1.1). Catalysed by acetyl-CoA synthetase: acsA (BMF77_00799).
  5,10-Methylenetetrahydrofolate <=> 5-Methyltetrahydrofolate. 5-Methyltetrahydrofolate + NAD+ <=> 5,10-Methylenetetrahydrofolate + NADH + H+ (R07168, EC 1.5.1.54). Catalysed by methylenetetrahydrofolate reductase (NADH): yitJ (BMF77_04253).
  3-Amino-2-oxopropyl phosphate <=> Pyridoxine phosphate. 3-Amino-2-oxopropyl phosphate + 1-Deoxy-D-xylulose 5-phosphate <=> Pyridoxine phosphate + Orthophosphate + 2 H2O (R05838, EC 2.6.99.2). Catalysed by pyridoxine 5-phosphate synthase: pdxJ (BMF77_02251).
  Pyridoxine phosphate <=> Pyridoxal phosphate. Pyridoxine phosphate + Oxygen <=> Hydrogen peroxide + Pyridoxal phosphate (R00278, EC 1.4.3.5). Catalysed by pyridoxamine 5'-phosphate oxidase: pdxH_1 (BMF77_00252), pdxH_2 (BMF77_03057).
  2-Dehydro-3-deoxy-6-phospho-D-gluconate <=> D-Glyceraldehyde 3-phosphate + Pyruvate (R05605, EC 4.1.2.14). Catalysed by 2-dehydro-3-deoxyphosphogluconate aldolase / (4S)-4-hydroxy-2-oxoglutarate aldolase: eda (BMF77_02753).
  3-[(4R)-4-Hydroxycyclohexa-1,5-dien-1-yl]-2-oxopropanoate <=> 3-[(1E,4R)-4-Hydroxycyclohex-2-en-1-ylidene]-2-oxopropanoate (R11065, EC 5.3.3.19). Catalysed by 3-[(4R)-4-hydroxycyclohexa-1,5-dien-1-yl]-2-oxopropanoate isomerase: bacB (BMF77_00660).
  Thiamin monophosphate <=> Thiamine. Thiamin monophosphate + H2O <=> Thiamine + Orthophosphate (R02135, EC 3.1.3.1, 3.1.3.100). Catalysed by alkaline phosphatase: phoA_2, phoA_3; ribosome biogenesis GTPase / thiamine phosphate phosphatase: rsgA (BMF77_03772).
  2-trans,6-trans-Farnesal <=> Farnesoic acid. 2-trans,6-trans-Farnesal + NAD+ + H2O <=> Farnesoic acid + NADH + H+ (R08146, EC 1.2.1.3). Catalysed by aldehyde dehydrogenase (NAD+): alkH (BMF77_02772).
  5-Amino-6-(1-D-ribitylamino)uracil <=> 5-Amino-5-(4-hydroxybenzyl)-6-(D-ribitylimino)-5,6-dihydrouracil. 5-Amino-6-(1-D-ribitylamino)uracil + L-Tyrosine + S-Adenosyl-L-methionine <=> 5-Amino-5-(4-hydroxybenzyl)-6-(D-ribitylimino)-5,6-dihydrouracil + Iminoglycine + L-Methionine + 5'-Deoxyadenosine (R12161, EC 2.5.1.147). Catalysed by 5-amino-6-(D-ribitylamino)uracil---L-tyrosine 4-hydroxyphenyl transferase: fbiC_1 (BMF77_01492).
  5-Amino-5-(4-hydroxybenzyl)-6-(D-ribitylimino)-5,6-dihydrouracil <=> 7,8-Didemethyl-8-hydroxy-5-deazariboflavin. 5-Amino-5-(4-hydroxybenzyl)-6-(D-ribitylimino)-5,6-dihydrouracil + S-Adenosyl-L-methionine <=> 7,8-Didemethyl-8-hydroxy-5-deazariboflavin + Ammonia + L-Methionine + 5'-Deoxyadenosine (R12162, EC 4.3.1.32). Catalysed by 7,8-didemethyl-8-hydroxy-5-deazariboflavin synthase: fbiC_2 (BMF77_03633).
  7,8-Diaminononanoate <=> Dethiobiotin. ATP + 7,8-Diaminononanoate + CO2 <=> ADP + Orthophosphate + Dethiobiotin (R03182, EC 6.3.3.3). Catalysed by dethiobiotin synthetase: bioD1.
  L-Threonine <=> 2-Oxobutanoate. L-Threonine <=> 2-Oxobutanoate + Ammonia (R00996, EC 4.3.1.19). Catalysed by threonine dehydratase: ilvA (BMF77_04742).
  7,8-Dihydroneopterin 3'-triphosphate <=> 6-Pyruvoyltetrahydropterin. 7,8-Dihydroneopterin 3'-triphosphate <=> 6-Pyruvoyltetrahydropterin + Triphosphate (R04286, EC 4.2.3.12). Catalysed by 6-pyruvoyltetrahydropterin/6-carboxytetrahydropterin synthase: queD_1, queD_2.
  (2R)-O-Phospho-3-sulfolactate <=> (2R)-3-Sulfolactate. (2R)-O-Phospho-3-sulfolactate + H2O <=> (2R)-3-Sulfolactate + Orthophosphate (R05789, EC 3.1.3.71). Catalysed by 2-phosphosulfolactate phosphatase: comB (BMF77_01632).
  Sedoheptulose 7-phosphate <=> D-glycero-beta-D-manno-Heptose 7-phosphate (R05645, EC 5.3.1.28). Catalysed by D-sedoheptulose 7-phosphate isomerase: gmhA.
  D-glycero-beta-D-manno-Heptose 1,7-bisphosphate <=> D-glycero-beta-D-manno-Heptose 1-phosphate. D-glycero-beta-D-manno-Heptose 1,7-bisphosphate + H2O <=> D-glycero-beta-D-manno-Heptose 1-phosphate + Orthophosphate (R05647, EC 3.1.3.82). Catalysed by D-glycero-D-manno-heptose 1,7-bisphosphate phosphatase: gmhB.
  L-Tyrosine <=> 3-(4-Hydroxyphenyl)pyruvate. L-Tyrosine + 2-Oxoglutarate <=> 3-(4-Hydroxyphenyl)pyruvate + L-Glutamate (R00734, EC 2.6.1.1, 2.6.1.9). Catalysed by aspartate aminotransferase: BMF77_00644; histidinol-phosphate aminotransferase: hisC2.
  3-(4-Hydroxyphenyl)pyruvate <=> Homogentisate. 3-(4-Hydroxyphenyl)pyruvate + Oxygen <=> Homogentisate + CO2 (R02521, EC 1.13.11.27). Catalysed by 4-hydroxyphenylpyruvate dioxygenase: hpd (BMF77_04449).
  L-Serine <=> Pyruvate. L-Serine <=> Pyruvate + Ammonia (R00220, EC 4.3.1.19). Catalysed by threonine dehydratase: ilvA.
  3-Aminopropanal <=> beta-Alanine. 3-Aminopropanal + NAD+ + H2O <=> beta-Alanine + NADH + H+ (R00904, EC 1.2.1.3). Catalysed by aldehyde dehydrogenase (NAD+): alkH.
  D-Glucose 1-phosphate <=> CDP-glucose. CTP + D-Glucose 1-phosphate <=> Diphosphate + CDP-glucose (R00956, EC 2.7.7.33). Catalysed by glucose-1-phosphate cytidylyltransferase: rfbF (BMF77_00031).
  CDP-3,6-dideoxy-D-glucose <=> CDP-3,6-dideoxy-D-mannose (R04266, EC 5.1.3.10). Catalysed by CDP-paratose 2-epimerase: rfbE_1 (BMF77_03076), rfbE_2 (BMF77_03080).
  L-Histidine <=> Hercynine. L-Histidine + 3 S-Adenosyl-L-methionine + H+ <=> Hercynine + 3 S-Adenosyl-L-homocysteine (R01169, EC 2.1.1.44). Catalysed by L-histidine Nalpha-methyltransferase: egtD (BMF77_04280).
  Decaprenol phosphate + UDP-N-acetyl-D-glucosamine <=> GlcNAc-pyrophosphoryldecaprenol. UDP-N-acetyl-D-glucosamine + Decaprenol phosphate <=> UMP + GlcNAc-pyrophosphoryldecaprenol (R12075, EC 2.7.8.35). Catalysed by UDP-GlcNAc:undecaprenyl-phosphate/decaprenyl-phosphate GlcNAc-1-phosphate transferase: tagO (BMF77_02132).
  1D-myo-Inositol 3-phosphate <=> myo-Inositol. 1D-myo-Inositol 3-phosphate + H2O <=> myo-Inositol + Orthophosphate (R01187, EC 3.1.3.25). Catalysed by myo-inositol-1(or 4)-monophosphatase: suhB_1 (BMF77_02886), suhB_2 (BMF77_04371).
  N4-Acetylaminobutanal <=> 4-Acetamidobutanoate. N4-Acetylaminobutanal + NAD+ + H2O <=> 4-Acetamidobutanoate + NADH + H+ (R05050, EC 1.2.1.3). Catalysed by aldehyde dehydrogenase (NAD+): alkH.
  UDP-alpha-D-galactose <=> UDP-glucose. UDP-glucose <=> UDP-alpha-D-galactose (R00291, EC 5.1.3.2). Catalysed by UDP-glucose 4-epimerase: galE_2 (BMF77_01045), galE_3 (BMF77_01246), BMF77_02693, rmd (BMF77_03117).
  Aminopyrrolnitrin <=> Pyrrolnitrin. Aminopyrrolnitrin + 2 NADPH + 2 Oxygen + 2 H+ <=> Pyrrolnitrin + 2 NADP+ + 2 H2O (R11107, EC 1.14.13.-). Catalysed by aminopyrrolnitrin oxygenase: prnD (BMF77_02437).
  2,5-Dioxopentanoate <=> 2-Oxoglutarate. 2,5-Dioxopentanoate + NADP+ + H2O <=> 2-Oxoglutarate + NADPH + H+ (R00264, EC 1.2.1.3). Catalysed by aldehyde dehydrogenase (NAD+): alkH.
  (S)-1-Pyrroline-5-carboxylate <=> L-Proline. L-Proline + NAD+ <=> (S)-1-Pyrroline-5-carboxylate + NADH + H+ (R01248, EC 1.5.1.2). Catalysed by pyrroline-5-carboxylate reductase: proC.
  1,6-Anhydro-N-acetyl-beta-muramate <=> N-Acetylmuramic acid 6-phosphate. ATP + 1,6-Anhydro-N-acetyl-beta-muramate + H2O <=> ADP + N-Acetylmuramic acid 6-phosphate (R12755, EC 2.7.1.170). Catalysed by anhydro-N-acetylmuramic acid kinase: anmK (BMF77_02185).
  3-Phospho-D-glycerate <=> 3-Phosphonooxypyruvate. 3-Phospho-D-glycerate + NAD+ <=> 3-Phosphonooxypyruvate + NADH + H+ (R01513, EC 1.1.1.95). Catalysed by D-3-phosphoglycerate dehydrogenase / 2-oxoglutarate reductase: serA (BMF77_00954).
  Succinate semialdehyde <=> Succinate. Succinate semialdehyde + NAD+ + H2O <=> Succinate + NADH + H+ (R00713, EC 1.2.1.16). Catalysed by succinate-semialdehyde dehydrogenase / glutarate-semialdehyde dehydrogenase: gabD1.
  Succinate semialdehyde <=> Succinate. Succinate semialdehyde + NADP+ + H2O <=> Succinate + NADPH + H+ (R00714, EC 1.2.1.16, 1.2.1.79). Catalysed by succinate-semialdehyde dehydrogenase / glutarate-semialdehyde dehydrogenase: gabD1.
  L-Arogenate <=> L-Tyrosine. L-Arogenate + NADP+ <=> L-Tyrosine + CO2 + NADPH + H+ (R00733, EC 1.3.1.78). Catalysed by arogenate dehydrogenase (NADP+): tyrA_2 (BMF77_02823).
  Phosphatidate <=> CDP-diacylglycerol. CTP + Phosphatidate <=> Diphosphate + CDP-diacylglycerol (R01799, EC 2.7.7.41). Catalysed by phosphatidate cytidylyltransferase: cdsA (BMF77_03916).
  Kanosamine 6-phosphate <=> Kanosamine. Kanosamine 6-phosphate + H2O <=> Kanosamine + Orthophosphate (R10547, EC 3.1.3.92). Catalysed by kanosamine-6-phosphate phosphatase: ntdB (BMF77_02698).
  L-Arogenate <=> L-Phenylalanine. L-Arogenate <=> L-Phenylalanine + H2O + CO2 (R00691, EC 4.2.1.51). Catalysed by prephenate dehydratase: pheA.
  UDP-glucuronate <=> UDP-D-xylose. UDP-glucuronate <=> UDP-D-xylose + CO2 (R01384, EC 4.1.1.35). Catalysed by UDP-glucuronate decarboxylase: BMF77_00922.
  N-Acylsphingosine <=> Glucosylceramide. UDP-glucose + N-Acylsphingosine <=> UDP + Glucosylceramide (R01497, EC 2.4.1.80). Catalysed by ceramide glucosyltransferase: BMF77_03722.
  gamma-L-Glutamyl-L-cysteine <=> Glutathione. ATP + gamma-L-Glutamyl-L-cysteine + Glycine <=> ADP + Orthophosphate + Glutathione (R00497, EC 6.3.2.3). Catalysed by glutathione synthase: gshB (BMF77_03884).
  Starch <=> D-Glucose 1-phosphate. Starch + Orthophosphate <=> Amylose + D-Glucose 1-phosphate (R02111, EC 2.4.1.1). Catalysed by glycogen phosphorylase: glgP (BMF77_02816); 4-alpha-glucanotransferase: malQ (BMF77_03912).
  2-Methyl-6-solanyl-1,4-benzoquinol <=> Plastoquinol-9. S-Adenosyl-L-methionine + 2-Methyl-6-solanyl-1,4-benzoquinol <=> S-Adenosyl-L-homocysteine + Plastoquinol-9 (R10709, EC 2.1.1.295). Catalysed by MPBQ/MSBQ methyltransferase: eryG_2.
  UDP-N-acetyl-alpha-D-glucosamine <=> UDP-N-acetyl-D-mannosamine (R00420, EC 5.1.3.14). Catalysed by UDP-N-acetylglucosamine 2-epimerase (non-hydrolysing): mnaA (BMF77_02820).
  Hexadecanoic acid <=> Palmitoyl-CoA. ATP + Hexadecanoic acid + CoA <=> AMP + Palmitoyl-CoA + Diphosphate (R01280, EC 6.2.1.3). Catalysed by long-chain-fatty-acid---CoA ligase: BMF77_02926.
  Ubiquinone + NADH + H+ => Ubiquinol + NAD+. Ubiquinone + NADH + H+ + 4 H+ <=> Ubiquinol + NAD+ + 4 H+ (R11945, EC 7.1.1.2). Catalysed by NAD(P)H-quinone oxidoreductase subunit 1: nuoH (BMF77_00456); NAD(P)H-quinone oxidoreductase subunit 2: nuoN (BMF77_03845); NAD(P)H-quinone oxidoreductase subunit 3: ndhC (BMF77_03904); NAD(P)H-quinone oxidoreductase subunit 4: ndhD1_1 (BMF77_01581), ndhD1_2 (BMF77_02887), ndhD1_3 (BMF77_03197), ndhD1_4 (BMF77_03453), ndhD1_5 (BMF77_04393); NAD(P)H-quinone oxidoreductase subunit 4L: nuoK (BMF77_00453); NAD(P)H-quinone oxidoreductase subunit 5: nuoL_1 (BMF77_01582), nuoL_2 (BMF77_03196), nuoL_3 (BMF77_03311); NAD(P)H-quinone oxidoreductase subunit 6: BMF77_00454; NAD(P)H-quinone oxidoreductase subunit H: ndhH (BMF77_00817); NAD(P)H-quinone oxidoreductase subunit I: ndhI_1 (BMF77_00455); NAD(P)H-quinone oxidoreductase subunit J: ndhJ (BMF77_03906); NAD(P)H-quinone oxidoreductase subunit K: ndhK1 (BMF77_03905); NAD(P)H-quinone oxidoreductase subunit M: ndhM (BMF77_04264); NAD(P)H-quinone oxidoreductase subunit N: ndhN (BMF77_02207); bidirectional [NiFe] hydrogenase diaphorase subunit: hndA (BMF77_04004); bidirectional [NiFe] hydrogenase diaphorase subunit: hndC (BMF77_04005); bidirectional [NiFe] hydrogenase diaphorase subunit: hoxU (BMF77_04006).
  D-Ribose 5-phosphate <=> 5-Phospho-alpha-D-ribose 1-diphosphate. ATP + D-Ribose 5-phosphate <=> AMP + 5-Phospho-alpha-D-ribose 1-diphosphate (R01049, EC 2.7.6.1). Catalysed by ribose-phosphate pyrophosphokinase: prs (BMF77_03147).
  Plastoquinol + Oxidized plastocyanin => Plastoquinone + Reduced plastocyanin. Plastoquinol + 2 Oxidized plastocyanin + 2 H+ <=> Plastoquinone + 2 Reduced plastocyanin + 4 H+ (R03817, EC 7.1.1.6). Catalysed by cytochrome b6-f complex iron-sulfur subunit: petC1 (BMF77_01134), petC (BMF77_03986).
  Plastoquinone + H2O => Plastoquinol + Oxygen. 2 H2O + 2 Plastoquinone + 4 hn <=> Oxygen + 2 Plastoquinol (R09503, EC 1.10.3.9). Catalysed by photosystem II P680 reaction center D1 protein: psbA2_1 (BMF77_01077), psbA2_2 (BMF77_01268), psbA2_3 (BMF77_03632); photosystem II P680 reaction center D2 protein: psbD1_1 (BMF77_00485), psbD1_2 (BMF77_04541).
  Reduced plastocyanin + Oxidized ferredoxin => Oxidized plastocyanin + Reduced ferredoxin. Reduced plastocyanin + Oxidized ferredoxin + hn <=> Oxidized plastocyanin + Reduced ferredoxin (R09542, EC 1.97.1.12). Catalysed by photosystem I P700 chlorophyll a apoprotein A1: psaA_2 (BMF77_03920); photosystem I P700 chlorophyll a apoprotein A2: psaB1 (BMF77_03919); photosystem I iron-sulfur center: psaC (BMF77_00443).
  2-Oxoadipate <=> Glutaryl-CoA. 2-Oxoadipate + CoA + NAD+ <=> Glutaryl-CoA + CO2 + NADH + H+ (R01933, EC 1.2.1.-). Catalysed by dihydrolipoyl dehydrogenase: lpdA.
  Malonyl-[acyl-carrier protein] + Hexadecanoyl-[acp] <=> 3-Oxostearoyl-[acp]. Hexadecanoyl-[acp] + Malonyl-[acyl-carrier protein] <=> 3-Oxostearoyl-[acp] + Acyl-carrier protein + CO2 (R07762, EC 2.3.1.179). Catalysed by 3-oxoacyl-[acyl-carrier-protein] synthase II: fabF_1, fabF_2.
  3-Oxostearoyl-[acp] <=> (3R)-3-Hydroxyoctadecanoyl-[acyl-carrier protein]. 3-Oxostearoyl-[acp] + NADPH + H+ <=> (3R)-3-Hydroxyoctadecanoyl-[acyl-carrier protein] + NADP+ (R07763, EC 1.1.1.100). Catalysed by 3-oxoacyl-[acyl-carrier protein] reductase: fabG_3, fabG_5.
  (3R)-3-Hydroxyoctadecanoyl-[acyl-carrier protein] <=> (2E)-Octadecenoyl-[acp]. (3R)-3-Hydroxyoctadecanoyl-[acyl-carrier protein] <=> (2E)-Octadecenoyl-[acp] + H2O (R07764, EC 2.3.1.-, 4.2.1.-). Catalysed by 3-hydroxyacyl-[acyl-carrier-protein] dehydratase: fabZ.
  (2E)-Octadecenoyl-[acp] <=> Octadecanoyl-[acyl-carrier protein]. (2E)-Octadecenoyl-[acp] + NADH + H+ <=> Octadecanoyl-[acyl-carrier protein] + NAD+ (R07765, EC 1.3.1.9). Catalysed by enoyl-[acyl-carrier protein] reductase I: fabI.
  Octanoic acid <=> [Lipoyl-carrier protein E2]-N6-octanoyl-L-lysine. ATP + Octanoic acid + Lipoyl-carrier protein E2 <=> [Lipoyl-carrier protein E2]-N6-octanoyl-L-lysine + AMP + Diphosphate (R12429, EC 6.3.1.20). Catalysed by lipoate---protein ligase: lipM (BMF77_01119).
  Retinol <=> Retinal. Retinol + NAD+ <=> Retinal + NADH + H+ (R02124, EC 1.1.1.1). Catalysed by S-(hydroxymethyl)glutathione dehydrogenase / alcohol dehydrogenase: flhA (BMF77_01067).
  beta-Carotene <=> Echinenone (R12179). Catalysed by beta-carotene ketolase (CrtO type): crtI (BMF77_04056).
  Echinenone <=> Canthaxanthin (R12180). Catalysed by beta-carotene ketolase (CrtO type): crtI.
  CoA <=> Acyl-carrier protein. CoA + Apo-[acyl-carrier protein] <=> Adenosine 3',5'-bisphosphate + Acyl-carrier protein (R01625, EC 2.7.8.-). Catalysed by 4'-phosphopantetheinyl transferase: sfp (BMF77_04716).
  2,5-Dichloro-4-oxohex-2-enedioate <=> 2,5-Dichloro-carboxymethylenebut-2-en-4-olide. 2,5-Dichloro-carboxymethylenebut-2-en-4-olide + H2O <=> 2,5-Dichloro-4-oxohex-2-enedioate (R06835, EC 3.1.1.45). Catalysed by carboxymethylenebutenolidase: clcD_1 (BMF77_01691), clcD_2 (BMF77_02164), clcD_3 (BMF77_04426).
  Fumarate <=> L-Aspartate. L-Aspartate <=> Fumarate + Ammonia (R00490, EC 4.3.1.1). Catalysed by aspartate ammonia-lyase: aspA (BMF77_04162).
  L-Glutamate <=> L-Glutamine. L-Glutamine + H2O <=> L-Glutamate + Ammonia (R00256, EC 3.5.1.2, 6.3.5.5). Catalysed by glutaminase: glsA2 (BMF77_03922); carbamoyl-phosphate synthase large subunit: carB; carbamoyl-phosphate synthase small subunit: carA; phosphoribosylformylglycinamidine synthase subunit PurQ / glutaminase: purQ.
  L-Glutamate <=> D-Glutamate (R00260, EC 5.1.1.3). Catalysed by glutamate racemase: murI (BMF77_03528).
  L-Glutamate <=> (S)-1-Pyrroline-5-carboxylate. (S)-1-Pyrroline-5-carboxylate + NAD+ + 2 H2O <=> L-Glutamate + NADH + H+ (R00707, EC 1.2.1.88). Catalysed by RHH-type transcriptional regulator, proline utilization regulon repressor / proline dehydrogenase / delta 1-pyrroline-5-carboxylate dehydrogenase: rocA1.
  2-Oxoglutarate <=> L-Glutamate. L-Glutamate + NAD+ + H2O <=> 2-Oxoglutarate + Ammonia + NADH + H+ (R00243, EC 1.4.1.3). Catalysed by glutamate dehydrogenase (NAD(P)+): gdhA.
  (4R)-4-Hydroxy-2-oxoglutarate <=> L-erythro-4-Hydroxyglutamate. L-erythro-4-Hydroxyglutamate + 2-Oxoglutarate <=> (4R)-4-Hydroxy-2-oxoglutarate + L-Glutamate (R05052, EC 2.6.1.1). Catalysed by aspartate aminotransferase: BMF77_00644.
  L-erythro-4-Hydroxyglutamate <=> L-1-Pyrroline-3-hydroxy-5-carboxylate. L-1-Pyrroline-3-hydroxy-5-carboxylate + NAD+ + 2 H2O <=> L-erythro-4-Hydroxyglutamate + NADH + H+ (R04444, EC 1.2.1.88). Catalysed by RHH-type transcriptional regulator, proline utilization regulon repressor / proline dehydrogenase / delta 1-pyrroline-5-carboxylate dehydrogenase: rocA1.
  L-erythro-4-Hydroxyglutamate <=> L-1-Pyrroline-3-hydroxy-5-carboxylate. L-1-Pyrroline-3-hydroxy-5-carboxylate + NADP+ + 2 H2O <=> L-erythro-4-Hydroxyglutamate + NADPH + H+ (R04445, EC 1.2.1.88). Catalysed by RHH-type transcriptional regulator, proline utilization regulon repressor / proline dehydrogenase / delta 1-pyrroline-5-carboxylate dehydrogenase: rocA1.
  L-erythro-4-Hydroxyglutamate <=> L-4-Hydroxyglutamate semialdehyde. L-erythro-4-Hydroxyglutamate + NADH + H+ <=> L-4-Hydroxyglutamate semialdehyde + NAD+ + H2O (R05051, EC 1.2.1.88). Catalysed by RHH-type transcriptional regulator, proline utilization regulon repressor / proline dehydrogenase / delta 1-pyrroline-5-carboxylate dehydrogenase: rocA1.
  Glyoxylate <=> Glycolate. Glycolate + Acceptor <=> Glyoxylate + Reduced acceptor (R00476, EC 1.1.99.14). Catalysed by glycolate dehydrogenase FAD-linked subunit: BMF77_04452; glycolate dehydrogenase FAD-binding subunit: BMF77_04651; glycolate dehydrogenase iron-sulfur subunit: lutA.
  L-Serine + Glyoxylate <=> Glycine + Hydroxypyruvate. L-Serine + Pyruvate <=> Hydroxypyruvate + L-Alanine (R00585, EC 2.6.1.51). Catalysed by alanine-glyoxylate transaminase / serine-glyoxylate transaminase / serine-pyruvate transaminase: pucG.
  L-Aspartate <=> N-Acetyl-L-aspartate. N-Acetyl-L-aspartate + H2O <=> Acetate + L-Aspartate (R00488, EC 3.5.1.15). Catalysed by aspartoacylase: BMF77_00055.
  L-Aspartate <=> D-Aspartate (R00491, EC 5.1.1.13). Catalysed by aspartate racemase: BMF77_03392.
  Acetate <=> Acetyl adenylate. ATP + Acetate <=> Diphosphate + Acetyl adenylate (R00316, EC 6.2.1.1). Catalysed by acetyl-CoA synthetase: acsA.
  Acetyl adenylate <=> Acetyl-CoA. Acetyl adenylate + CoA <=> AMP + Acetyl-CoA (R00236, EC 6.2.1.1). Catalysed by acetyl-CoA synthetase: acsA.
  Acetaldehyde <=> Acetate. Acetaldehyde + NAD+ + H2O <=> Acetate + NADH + H+ (R00710, EC 1.2.1.3). Catalysed by aldehyde dehydrogenase (NAD+): alkH.
  L-Cysteate <=> 3-Sulfopyruvate. L-Cysteate + 2-Oxoglutarate <=> 3-Sulfopyruvate + L-Glutamate (R02433, EC 2.6.1.1). Catalysed by aspartate aminotransferase: BMF77_00644.
  D-Alanine <=> D-Alanyl-D-alanine. ATP + 2 D-Alanine <=> ADP + Orthophosphate + D-Alanyl-D-alanine (R01150, EC 6.3.2.4). Catalysed by D-alanine-D-alanine ligase: ddl (BMF77_01815).
  Pyruvate <=> Mercaptopyruvate. Mercaptopyruvate + Thioredoxin <=> Hydrogen sulfide + Pyruvate + Thioredoxin disulfide (R03105, EC 2.8.1.2). Catalysed by thiosulfate/3-mercaptopyruvate sulfurtransferase: rhdA (BMF77_01655), sseA (BMF77_04385).
  3-Sulfinylpyruvate <=> 3-Sulfino-L-alanine. 3-Sulfino-L-alanine + 2-Oxoglutarate <=> 3-Sulfinylpyruvate + L-Glutamate (R02619, EC 2.6.1.1). Catalysed by aspartate aminotransferase: BMF77_00644.
  L-Cysteine + [Enzyme]-cysteine <=> [Enzyme]-S-sulfanylcysteine. [Enzyme]-cysteine + L-Cysteine <=> [Enzyme]-S-sulfanylcysteine + L-Alanine (R07460, EC 2.8.1.7). Catalysed by cysteine desulfurase: iscS_1 (BMF77_01753), nifS (BMF77_01996), iscS_2 (BMF77_03157).
  Mercaptopyruvate <=> L-Cysteine. L-Cysteine + 2-Oxoglutarate <=> Mercaptopyruvate + Glutamate (R00896, EC 2.6.1.1). Catalysed by aspartate aminotransferase: BMF77_00644.
  Methylglyoxal <=> Hydroxyacetone. Methylglyoxal + NADPH + H+ <=> Hydroxyacetone + NADP+ (R02528, EC 1.1.1.-). Catalysed by NADP-dependent alcohol dehydrogenase: yqhD (BMF77_01418).
  Phosphoenolpyruvate <=> Pyruvate. Nucleoside triphosphate + Pyruvate <=> NDP + Phosphoenolpyruvate (R02320, EC 2.7.1.40). Catalysed by pyruvate kinase: ttuE, pyk_1, pyk_2.
  Oxaloacetate <=> L-Aspartate. L-Aspartate + H2O + Oxygen <=> Oxaloacetate + Ammonia + Hydrogen peroxide (R00357, EC 1.4.3.16). Catalysed by L-aspartate oxidase: nadB.
  2-Oxoglutarate <=> Succinyl-CoA. 2-Oxoglutarate + CoA + NAD+ <=> Succinyl-CoA + CO2 + NADH + H+ (R08549, EC 1.2.1.105). Catalysed by dihydrolipoyl dehydrogenase: lpdA.
  D-Glutamate <=> D-Glutamine. D-Glutamine + H2O <=> D-Glutamate + Ammonia (R01579, EC 3.5.1.2). Catalysed by glutaminase: glsA2; phosphoribosylformylglycinamidine synthase subunit PurQ / glutaminase: purQ.
  trans,trans-Farnesyl diphosphate <=> Squalene. 2 trans,trans-Farnesyl diphosphate + NADPH + H+ <=> Squalene + 2 Diphosphate + NADP+ (R06223, EC 2.5.1.21). Catalysed by farnesyl-diphosphate farnesyltransferase: crtM.
  (S)-3-Hydroxyisobutyrate <=> (S)-Methylmalonate semialdehyde. (S)-3-Hydroxyisobutyrate + NAD+ <=> (S)-Methylmalonate semialdehyde + NADH + H+ (R05066, EC 1.1.1.31). Catalysed by 3-hydroxyisobutyrate dehydrogenase: garR (BMF77_04199).

Name of this pathway: Metabolic pathways - Dolichospermum sp. UHCC 0315A
KEGG pathway dou01100
